Pathway: One carbon pool by folate - Chlamydia trachomatis L2b/Canada2
KEGG pathway ctln00670
Organism: Chlamydia trachomatis L2b/Canada2 (Prokaryotes > Bacteria > Chlamydiota > Chlamydia)
The steps and any description are KEGG's general ones. This genome's genes are matched to them by orthology.
Class: Metabolism > Metabolism of cofactors and vitamins

## C1-unit interconversion, prokaryotes (module M00140, partly present)
1) Tetrahydrofolate <=> 5,10-Methylenetetrahydrofolate. 5,10-Methylenetetrahydrofolate + Glycine + H2O <=> Tetrahydrofolate + L-Serine (R00945, EC 2.1.2.1). Catalysed by glycine hydroxymethyltransferase: L2BCAN2_00451.
2) 5,10-Methylenetetrahydrofolate <=> 5,10-Methenyltetrahydrofolate. 5,10-Methylenetetrahydrofolate + NADP+ <=> 5,10-Methenyltetrahydrofolate + NADPH (R01220, EC 1.5.1.5). Catalysed by methylenetetrahydrofolate dehydrogenase (NADP+) / methenyltetrahydrofolate cyclohydrolase: L2BCAN2_00081.
3) 5,10-Methenyltetrahydrofolate <=> 10-Formyltetrahydrofolate. 5,10-Methenyltetrahydrofolate + H2O <=> 10-Formyltetrahydrofolate + H+ (R01655, EC 3.5.4.9). Catalysed by methylenetetrahydrofolate dehydrogenase (NADP+) / methenyltetrahydrofolate cyclohydrolase: L2BCAN2_00081.
4) 10-Formyltetrahydrofolate <=> Tetrahydrofolate. Reaction R00943. No gene is listed for this step.

## Further reactions
  Dihydrofolate <=> Tetrahydrofolate. Tetrahydrofolate + NAD+ <=> Dihydrofolate + NADH + H+ (R00936, EC 1.5.1.3). Catalysed by dihydrofolate reductase: L2BCAN2_00643.
  Dihydrofolate <=> Tetrahydrofolate. Tetrahydrofolate + NADP+ <=> Dihydrofolate + NADPH + H+ (R00939, EC 1.5.1.3). Catalysed by dihydrofolate reductase: L2BCAN2_00643.
  Folinic acid => 5,10-Methenyltetrahydrofolate. ATP + Folinic acid + H+ <=> ADP + Orthophosphate + 5,10-Methenyltetrahydrofolate (R02301, EC 6.3.3.2). Catalysed by 5-formyltetrahydrofolate cyclo-ligase: L2BCAN2_00682.
  10-Formyltetrahydrofolate => Tetrahydrofolate. L-Methionyl-tRNA + 10-Formyltetrahydrofolate <=> Tetrahydrofolate + N-Formylmethionyl-tRNA (R03940, EC 2.1.2.9). Catalysed by methionyl-tRNA formyltransferase: L2BCAN2_00557.
  Folate => Tetrahydrofolate. Tetrahydrofolate + 2 NAD+ <=> Folate + 2 NADH + 2 H+ (R00937, EC 1.5.1.3). Catalysed by dihydrofolate reductase: L2BCAN2_00643.
  Folate => Tetrahydrofolate. Tetrahydrofolate + 2 NADP+ <=> Folate + 2 NADPH + 2 H+ (R00940, EC 1.5.1.3). Catalysed by dihydrofolate reductase: L2BCAN2_00643.
  Folate <=> Dihydrofolate. Dihydrofolate + NAD+ <=> Folate + NADH + H+ (R02235, EC 1.5.1.3). Catalysed by dihydrofolate reductase: L2BCAN2_00643.
  Folate <=> Dihydrofolate. Dihydrofolate + NADP+ <=> Folate + NADPH + H+ (R02236, EC 1.5.1.3). Catalysed by dihydrofolate reductase: L2BCAN2_00643.
